Urea cycle in Staphylococcus aureus M0823
Subsystem of AGORA2 Staphylococcus aureus M0823, a genome-scale metabolic model of Staphylococcus aureus M0823, version 2.01. It holds 6 reactions and 7 genes.

- Acetyl-CoA + L-glutamate => N-acetyl-L-glutamate(2-) + CoA + H+ in the cytosol. N-acetylglutamate synthase (EC 2.3.1.1), encoded by 1158699.3.133_19_1.peg or 1158699.3.133_19_1.peg.
- N(2)-acetyl-L-ornithine + H2O <=> Acetate + Ornithine in the cytosol. Acetylornithine deacetylase, reversible (EC 3.5.1.14, 3.5.1.16), encoded by 1158699.3.135.peg or 1158699.3.856_8.peg.
- Carbamoyl phosphate + Ornithine <=> L-citrulline + H+ + phosphate in the cytosol. ornithine carbamoyltransferase (EC 2.1.3.3), encoded by 1158699.3.1082_21.peg or 1158699.3.2645_21.peg.
- 2-acetamido-5-oxopentanoate + NADP+ + phosphate <=> N-acetyl-L-gamma-glutamyl phosphate(3-) + H+ + NADPH in the cytosol. N-acetyl-g-glutamyl-phosphate reductase (EC 1.2.1.38), encoded by 1158699.3.132.peg.
- L-arginine + H2O => Ornithine + Urea in the cytosol. Arginase (EC 3.5.3.1), encoded by U3K_RS15295.
- S-Adenosylmethioninamine + Putrescine => 5-Methylthioadenosine + H+ + Spermidine in the cytosol. Spermidine Synthase (EC 2.5.1.16), no gene assigned.

Genes: 1158699.3.133_19_1.peg, 1158699.3.135.peg, 1158699.3.856_8.peg, 1158699.3.132.peg, U3K_RS15295, 1158699.3.1082_21.peg, 1158699.3.2645_21.peg